# Valine, leucine and isoleucine degradation - Corynebacterium ulcerans 0102
KEGG pathway cue00280
Organism: Corynebacterium ulcerans 0102 (Prokaryotes > Bacteria > Actinomycetota > Corynebacterium)
Genes are placed on KEGG's reference pathway by orthology. The organism may not use every step.
Class: Metabolism > Amino acid metabolism

[Propanoyl-CoA metabolism, propanoyl-CoA => succinyl-CoA (module M00741, complete in this genome)]
Step 1: Propanoyl-CoA => (S)-Methylmalonyl-CoA. ATP + Propanoyl-CoA + HCO3- <=> ADP + Orthophosphate + (S)-Methylmalonyl-CoA (R01859, EC 6.4.1.3). Catalysed by acetyl-CoA/propionyl-CoA/long-chain acyl-CoA carboxylase, biotin carboxylase, biotin carboxyl carrier protein: accBC (CULC0102_0635); propionyl-CoA/long-chain acyl-CoA carboxylase carboxyl transferase subunit: dtsR2 (CULC0102_0644), dtsR1 (CULC0102_0645); acyl-CoA carboxylase epsilon subunit: accE (CULC0102_0643).
Step 2: (S)-Methylmalonyl-CoA <=> (R)-Methylmalonyl-CoA. (R)-Methylmalonyl-CoA <=> (S)-Methylmalonyl-CoA (R02765, EC 5.1.99.1). Catalysed by methylmalonyl-CoA/ethylmalonyl-CoA epimerase: CULC0102_1012.
Step 3: (R)-Methylmalonyl-CoA <=> Succinyl-CoA (R00833, EC 5.4.99.2). Catalysed by methylmalonyl-CoA mutase: mutB (CULC0102_1248), mutA (CULC0102_1249).

[Further reactions]
  L-Leucine <=> 4-Methyl-2-oxopentanoate. L-Leucine + 2-Oxoglutarate <=> 4-Methyl-2-oxopentanoate + L-Glutamate (R01090, EC 2.6.1.42). Catalysed by branched-chain amino acid aminotransferase: ilvE (CULC0102_1670).
  Enzyme N6-(dihydrolipoyl)lysine => Enzyme N6-(lipoyl)lysine. Enzyme N6-(dihydrolipoyl)lysine + NAD+ <=> Enzyme N6-(lipoyl)lysine + NADH + H+ (R07618, EC 1.8.1.4). Catalysed by dihydrolipoyl dehydrogenase: lpd (CULC0102_0333).
  (S)-3-Hydroxyisobutyrate <=> (S)-Methylmalonate semialdehyde. (S)-3-Hydroxyisobutyrate + NAD+ <=> (S)-Methylmalonate semialdehyde + NADH + H+ (R05066, EC 1.1.1.31). Catalysed by 3-hydroxyisobutyrate dehydrogenase: CULC0102_0237, CULC0102_0372.
  L-Valine <=> 3-Methyl-2-oxobutanoic acid. L-Valine + 2-Oxoglutarate <=> 3-Methyl-2-oxobutanoic acid + L-Glutamate (R01214, EC 2.6.1.42). Catalysed by branched-chain amino acid aminotransferase: ilvE.
  L-Isoleucine <=> (S)-3-Methyl-2-oxopentanoic acid. L-Isoleucine + 2-Oxoglutarate <=> (S)-3-Methyl-2-oxopentanoic acid + L-Glutamate (R02199, EC 2.6.1.42). Catalysed by branched-chain amino acid aminotransferase: ilvE.
  L-3-Aminoisobutanoate <=> (S)-Methylmalonate semialdehyde. L-3-Aminoisobutanoate + 2-Oxoglutarate <=> (S)-Methylmalonate semialdehyde + L-Glutamate (R04188, EC 2.6.1.22). Catalysed by 4-aminobutyrate aminotransferase / (S)-3-amino-2-methylpropionate transaminase / 5-aminovalerate transaminase: gapT (CULC0102_2307).

[Modules complete in this genome]
  Propanoyl-CoA metabolism, propanoyl-CoA => succinyl-CoA (M00741)
